AGORA2 Escherichia coli EC1845: Fatty acid synthesis
Organism: Escherichia coli EC1845
132 reactions and 13 genes.

reaction | equation | compartment | EC | gene rule | PMID
EAR10M11x: 10-methyl-trans-undec-2-enoyl-ACPNAD+ oxidoreductase (A-specific) | 10-methyl-trans-undec-2-enoyl-ACP + H+ + NADH => 10-methyl-undecanoyl-ACP + NAD+ | cytosol | 1.3.1.9 | ECEC1845_RS16790 | -
3OAS10M11: 10-methyl-undecanoyl-ACPmalonyl-[acyl-carrier-protein] C-acyltransferase (decarboxylating) | 10-methyl-undecanoyl-ACP + H+ + Malonyl-[acyl-carrier protein] => 12-methyl-3-oxo-tridecanoyl-ACP + acyl carrier protein + CO2 | cytosol | 2.3.1.41 | (ECEC1845_RS19270 or ECEC1845_RS18535) and ECEC1845_RS18555 | -
3OAR12M13: 12-methyl-3-oxo-tridecanoyl-ACPNADP+ oxidoreductase | 12-methyl-3-oxo-tridecanoyl-ACP + H+ + NADPH <=> 12-methyl-3-hydroxy-tridecanoyl-ACP + NADP+ | cytosol | 1.1.1.100 | ECEC1845_RS18545 or ECEC1845_RS19290 | -
FAS140ACPrev: Fatty-acyl-ACP synthase (n-C14:0ACP), reversed | acyl carrier protein + CO2 + H2O + Myristoyl-ACP (n-C14:0ACP) + 2 NADP+ => Dodecanoyl-ACP (n-C12:0ACP) + 3 H+ + Malonyl-[acyl-carrier protein] + 2 NADPH | cytosol | - | - | -
3OAS140: 3-oxoacyl-[acyl-carrier-protein] synthase (n-C14:0) | Dodecanoyl-ACP (n-C12:0ACP) + H+ + Malonyl-[acyl-carrier protein] => 3-Oxotetradecanoyl-[acyl-carrier protein] + acyl carrier protein + CO2 | cytosol | 2.3.1.41 | ((ECEC1845_RS18535 or ECEC1845_RS19270) and ECEC1845_RS18555) or ECEC1845_RS10945 | -
3OAR140: 3-oxoacyl-[acyl-carrier-protein] reductase (n-C14:0) | 3-Oxotetradecanoyl-[acyl-carrier protein] + H+ + NADPH <=> (R)-3-Hydroxytetradecanoyl-[acyl-carrier protein] + NADP+ | cytosol | 1.1.1.100 | ECEC1845_RS19290 or ECEC1845_RS18545 | -
3HAD140: 3-hydroxyacyl-[acyl-carrier-protein] dehydratase (n-C14:0) | (R)-3-Hydroxytetradecanoyl-[acyl-carrier protein] => H2O + trans-Tetradec-2-enoyl-[acyl-carrier protein] | cytosol | 4.2.1.59 | - | -
EAR140x: enoyl-[acyl-carrier-protein] reductase (NADH) (n-C14:0) | H+ + NADH + trans-Tetradec-2-enoyl-[acyl-carrier protein] => Myristoyl-ACP (n-C14:0ACP) + NAD+ | cytosol | 1.3.1.9 | ECEC1845_RS16790 | -
3OAS160: 3-oxoacyl-[acyl-carrier-protein] synthase (n-C16:0) | H+ + Malonyl-[acyl-carrier protein] + Myristoyl-ACP (n-C14:0ACP) => 3-Oxohexadecanoyl-[acyl-carrier protein] + acyl carrier protein + CO2 | cytosol | 2.3.1.41 | ((ECEC1845_RS18535 or ECEC1845_RS19270) and ECEC1845_RS18555) or ECEC1845_RS10945 | -
3OAR160: 3-oxoacyl-[acyl-carrier-protein] reductase (n-C16:0) | 3-Oxohexadecanoyl-[acyl-carrier protein] + H+ + NADPH <=> R-3-hydroxypalmitoyl-[acyl-carrier protein] + NADP+ | cytosol | 1.1.1.100 | ECEC1845_RS18545 or ECEC1845_RS19290 | -
3HAD160: 3-hydroxyacyl-[acyl-carrier-protein] dehydratase (n-C16:0) | R-3-hydroxypalmitoyl-[acyl-carrier protein] => H2O + trans-Hexadec-2-enoyl-[acyl-carrier protein] | cytosol | 4.2.1.59 | - | -
EAR160x: enoyl-[acyl-carrier-protein] reductase (NADH) (n-C16:0) | H+ + NADH + trans-Hexadec-2-enoyl-[acyl-carrier protein] => NAD+ + Palmitoyl-ACP (n-C16:0ACP) | cytosol | 1.3.1.9 | ECEC1845_RS16790 | -
3OAS180: 3-oxoacyl-[acyl-carrier-protein] synthase (n-C18:0) | H+ + Malonyl-[acyl-carrier protein] + Palmitoyl-ACP (n-C16:0ACP) => 3-Oxooctadecanoyl-[acyl-carrier protein] + acyl carrier protein + CO2 | cytosol | 2.3.1.41 | ECEC1845_RS18555 and (ECEC1845_RS18535 or ECEC1845_RS19270) | -
3OAR180: 3-oxoacyl-[acyl-carrier-protein] reductase (n-C18:0) | 3-Oxooctadecanoyl-[acyl-carrier protein] + H+ + NADPH <=> (R)-3-Hydroxyoctadecanoyl-[acyl-carrier protein] + NADP+ | cytosol | 1.1.1.100 | ECEC1845_RS19290 or ECEC1845_RS18545 | -
3HAD180: 3-hydroxyacyl-[acyl-carrier-protein] dehydratase (n-C18:0) | (R)-3-Hydroxyoctadecanoyl-[acyl-carrier protein] => H2O + trans-octadec-2-enoyl-[acyl-carrier protein] | cytosol | 4.2.1.59 | - | -
EAR180x: enoyl-[acyl-carrier-protein] reductase (NADH) (n-C18:0) | H+ + NADH + trans-octadec-2-enoyl-[acyl-carrier protein] => NAD+ + Octadecanoyl-ACP (n-C18:0ACP) | cytosol | 1.3.1.9 | ECEC1845_RS16790 | -
3OAS100: 3-oxoacyl-[acyl-carrier-protein] synthase (n-C10:0) | H+ + Malonyl-[acyl-carrier protein] + Octanoyl-ACP (n-C8:0ACP) => 3-Oxodecanoyl-[acyl-carrier protein] + acyl carrier protein + CO2 | cytosol | 2.3.1.41 | (ECEC1845_RS18555 and (ECEC1845_RS19270 or ECEC1845_RS18535)) or ECEC1845_RS10945 | -
3OAR100: 3-oxoacyl-[acyl-carrier-protein] reductase (n-C10:0) | 3-Oxodecanoyl-[acyl-carrier protein] + H+ + NADPH <=> (R)-3-Hydroxydecanoyl-[acyl-carrier protein] + NADP+ | cytosol | 1.1.1.100 | ECEC1845_RS18545 or ECEC1845_RS19290 | -
3HAD100: 3-hydroxyacyl-[acyl-carrier-protein] dehydratase (n-C10:0) | (R)-3-Hydroxydecanoyl-[acyl-carrier protein] => H2O + trans-Dec-2-enoyl-[acyl-carrier protein] | cytosol | 4.2.1.59 | - | -
EAR100x: enoyl-[acyl-carrier-protein] reductase (NADH) (n-C10:0) | H+ + NADH + trans-Dec-2-enoyl-[acyl-carrier protein] => Decanoyl-ACP (n-C10:0ACP) + NAD+ | cytosol | 1.3.1.9 | ECEC1845_RS16790 | -
3OAS120: 3-oxoacyl-[acyl-carrier-protein] synthase (n-C12:0) | Decanoyl-ACP (n-C10:0ACP) + H+ + Malonyl-[acyl-carrier protein] => 3-Oxododecanoyl-[acyl-carrier protein] + acyl carrier protein + CO2 | cytosol | 2.3.1.41 | (ECEC1845_RS18555 and (ECEC1845_RS19270 or ECEC1845_RS18535)) or ECEC1845_RS10945 | -
3OAR120: 3-oxoacyl-[acyl-carrier-protein] reductase (n-C12:0) | 3-Oxododecanoyl-[acyl-carrier protein] + H+ + NADPH <=> (R)-3-Hydroxydodecanoyl-[acyl-carrier protein] + NADP+ | cytosol | 1.1.1.100 | ECEC1845_RS18545 or ECEC1845_RS19290 | -
3HAD120: 3-hydroxyacyl-[acyl-carrier-protein] dehydratase (n-C12:0) | (R)-3-Hydroxydodecanoyl-[acyl-carrier protein] => H2O + trans-Dodec-2-enoyl-[acyl-carrier protein] | cytosol | 4.2.1.59 | - | -
EAR120x: enoyl-[acyl-carrier-protein] reductase (NADH) (n-C12:0) | H+ + NADH + trans-Dodec-2-enoyl-[acyl-carrier protein] => Dodecanoyl-ACP (n-C12:0ACP) + NAD+ | cytosol | 1.3.1.9 | ECEC1845_RS16790 | -
3OAS10M12: 10-methyl-dodecanoyl-ACPmalonyl-[acyl-carrier-protein] C-acyltransferase (decarboxylating) | 10-methyl-dodecanoyl-ACP + H+ + Malonyl-[acyl-carrier protein] => 12-methyl-3-oxo-tetra-decanoyl-ACP + acyl carrier protein + CO2 | cytosol | 2.3.1.41 | (ECEC1845_RS18535 or ECEC1845_RS19270) and ECEC1845_RS18555 | -
3OAR12M14: 12-methyl-3-oxo-tetra-decanoyl-ACPNADP+ oxidoreductase | 12-methyl-3-oxo-tetra-decanoyl-ACP + H+ + NADPH <=> 12-methyl-3-hydroxy-tetra-decanoyl-ACP + NADP+ | cytosol | 1.1.1.100 | ECEC1845_RS19290 or ECEC1845_RS18545 | -
3HAD12M14: 12-methyl-3-hydroxy-tetra-decanoyl-ACP hydro-lyase | 12-methyl-3-hydroxy-tetra-decanoyl-ACP => 12-methyl-trans-tetra-dec-2-enoyl-ACP + H2O | cytosol | 4.2.1.59 | - | -
EAR12M14x: 12-methyl-trans-tetra-dec-2-enoyl-ACPNAD+ oxidoreductase (A-specific) | 12-methyl-trans-tetra-dec-2-enoyl-ACP + H+ + NADH => 12-methyl-tetra-decanoyl-ACP + NAD+ | cytosol | 1.3.1.9 | ECEC1845_RS16790 | -
3OAS12M14: 12-methyl-tetra-decanoyl-ACPmalonyl-[acyl-carrier-protein] C-acyltransferase (decarboxylating) | 12-methyl-tetra-decanoyl-ACP + H+ + Malonyl-[acyl-carrier protein] => 14-methyl-3-oxo-hexa-decanoyl-ACP + acyl carrier protein + CO2 | cytosol | 2.3.1.41 | ECEC1845_RS18555 and (ECEC1845_RS19270 or ECEC1845_RS18535) | -
3OAR14M16: 14-methyl-3-oxo-hexa-decanoyl-ACPNADP+ oxidoreductase | 14-methyl-3-oxo-hexa-decanoyl-ACP + H+ + NADPH <=> 14-methyl-3-hydroxy-hexa-decanoyl-ACP + NADP+ | cytosol | 1.1.1.100 | ECEC1845_RS19290 or ECEC1845_RS18545 | -
3HAD14M16: 14-methyl-3-hydroxy-hexa-decanoyl-ACP hydro-lyase | 14-methyl-3-hydroxy-hexa-decanoyl-ACP => 14-methyl-trans-hexa-dec-2-enoyl-ACP + H2O | cytosol | 4.2.1.59 | - | -
EAR14M16x: 14-methyl-trans-hexa-dec-2-enoyl-ACPNAD+ oxidoreductase (A-specific) | 14-methyl-trans-hexa-dec-2-enoyl-ACP + H+ + NADH => 14-methyl-hexa-decanoyl-ACP + NAD+ | cytosol | 1.3.1.9 | ECEC1845_RS16790 | -
3OAS11M12: 11-methyl-dodecanoyl-ACPmalonyl-[acyl-carrier-protein] C-acyltransferase (decarboxylating) | 11-methyl-dodecanoyl-ACP + H+ + Malonyl-[acyl-carrier protein] => 13-methyl-3-oxo-tetra-decanoyl-ACP + acyl carrier protein + CO2 | cytosol | 2.3.1.41 | (ECEC1845_RS19270 or ECEC1845_RS18535) and ECEC1845_RS18555 | -
3OAR13M14: 13-methyl-3-oxo-tetra-decanoyl-ACPNADP+ oxidoreductase | 13-methyl-3-oxo-tetra-decanoyl-ACP + H+ + NADPH <=> 13-methyl-3-hydroxy-tetra-decanoyl-ACP + NADP+ | cytosol | 1.1.1.100 | ECEC1845_RS19290 or ECEC1845_RS18545 | -
3HAD13M14: 13-methyl-3-hydroxy-tetra-decanoyl-ACP hydro-lyase | 13-methyl-3-hydroxy-tetra-decanoyl-ACP => 13-methyl-trans-tetra-dec-2-enoyl-ACP + H2O | cytosol | 4.2.1.59 | - | -
EAR13M14x: 13-methyl-trans-tetra-dec-2-enoyl-ACPNAD+ oxidoreductase (A-specific) | 13-methyl-trans-tetra-dec-2-enoyl-ACP + H+ + NADH => 13-methyl-tetra-decanoyl-ACP + NAD+ | cytosol | 1.3.1.9 | ECEC1845_RS16790 | -
3OAS13M14: 13-methyl-tetra-decanoyl-ACPmalonyl-[acyl-carrier-protein] C-acyltransferase (decarboxylating) | 13-methyl-tetra-decanoyl-ACP + H+ + Malonyl-[acyl-carrier protein] => 15-methyl-3-oxo-hexa-decanoyl-ACP + acyl carrier protein + CO2 | cytosol | 2.3.1.41 | ECEC1845_RS18555 and (ECEC1845_RS18535 or ECEC1845_RS19270) | -
3OAR15M16: 15-methyl-3-oxo-hexa-decanoyl-ACPNADP+ oxidoreductase | 15-methyl-3-oxo-hexa-decanoyl-ACP + H+ + NADPH <=> 15-methyl-3-hydroxy-hexa-decanoyl-ACP + NADP+ | cytosol | 1.1.1.100 | ECEC1845_RS19290 or ECEC1845_RS18545 | -
3HAD15M16: 15-methyl-3-hydroxy-hexa-decanoyl-ACP hydro-lyase | 15-methyl-3-hydroxy-hexa-decanoyl-ACP => 15-methyl-trans-hexa-dec-2-enoyl-ACP + H2O | cytosol | 4.2.1.59 | - | -
EAR15M16x: 15-methyl-trans-hexa-dec-2-enoyl-ACPNAD+ oxidoreductase (A-specific) | 15-methyl-trans-hexa-dec-2-enoyl-ACP + H+ + NADH => 15-methyl-hexa-decanoyl-ACP + NAD+ | cytosol | 1.3.1.9 | ECEC1845_RS16790 | -
3OAS12M13: 12-methyl-tridecanoyl-ACPmalonyl-[acyl-carrier-protein] C-acyltransferase (decarboxylating) | 12-methyl-tridecanoyl-ACP + H+ + Malonyl-[acyl-carrier protein] => 14-methyl-3-oxo-pentadecanoyl-ACP + acyl carrier protein + CO2 | cytosol | 2.3.1.41 | ECEC1845_RS18555 and (ECEC1845_RS18535 or ECEC1845_RS19270) | -
3OAR14M15: 14-methyl-3-oxo-pentadecanoyl-ACPNADP+ oxidoreductase | 14-methyl-3-oxo-pentadecanoyl-ACP + H+ + NADPH <=> 14-methyl-3-hydroxy-pentadecanoyl-ACP + NADP+ | cytosol | 1.1.1.100 | ECEC1845_RS18545 or ECEC1845_RS19290 | -
3OAS2M3: 2-methylpropionyl-ACPmalonyl-[acyl-carrier-protein] C-acyltransferase (decarboxylating) | 2-methylpropionyl-ACP,isobutyryl-ACP + H+ + Malonyl-[acyl-carrier protein] => 4-methyl-3-oxo-pentanoyl-ACP + acyl carrier protein + CO2 | cytosol | 2.3.1.41 | ECEC1845_RS18555 and (ECEC1845_RS19270 or ECEC1845_RS18535) | -
3OAR4M5: 4-methyl-3-oxo-pentanoyl-ACPNADP+ oxidoreductase | 4-methyl-3-oxo-pentanoyl-ACP + H+ + NADPH <=> 4-methyl-3-hydroxy-pentanoyl-ACP + NADP+ | cytosol | 1.1.1.100 | ECEC1845_RS18545 or ECEC1845_RS19290 | -
3OAS3M4: 3-methylbutanoyl-ACPmalonyl-[acyl-carrier-protein] C-acyltransferase (decarboxylating) | 3-methylbutanoyl-ACP,isovaleryl-ACP + H+ + Malonyl-[acyl-carrier protein] => 5-methyl-3-oxo-hexanoyl-ACP + acyl carrier protein + CO2 | cytosol | 2.3.1.41 | ECEC1845_RS18555 and (ECEC1845_RS19270 or ECEC1845_RS18535) | -
3OAR5M6: 5-methyl-3-oxo-hexanoyl-ACPNADP+ oxidoreductase | 5-methyl-3-oxo-hexanoyl-ACP + H+ + NADPH <=> 5-methyl-3-hydroxy-hexanoyl-ACP + NADP+ | cytosol | 1.1.1.100 | ECEC1845_RS18545 or ECEC1845_RS19290 | -
3HAD5M6: 5-methyl-3-hydroxy-hexanoyl-ACP hydro-lyase | 5-methyl-3-hydroxy-hexanoyl-ACP => 5-methyl-trans-hex-2-enoyl-ACP + H2O | cytosol | 4.2.1.59 | - | -
EAR5M6x: 5-methyl-trans-hex-2-enoyl-ACPNAD+ oxidoreductase (A-specific) | 5-methyl-trans-hex-2-enoyl-ACP + H+ + NADH => 5-methyl-hexanoyl-ACP + NAD+ | cytosol | 1.3.1.9 | ECEC1845_RS16790 | -
3OAS5M6: 5-methyl-hexanoyl-ACPmalonyl-[acyl-carrier-protein] C-acyltransferase (decarboxylating) | 5-methyl-hexanoyl-ACP + H+ + Malonyl-[acyl-carrier protein] => 7-methyl-3-oxo-octanoyl-ACP + acyl carrier protein + CO2 | cytosol | 2.3.1.41 | (ECEC1845_RS19270 or ECEC1845_RS18535) and ECEC1845_RS18555 | -
3OAR7M8: 7-methyl-3-oxo-octanoyl-ACPNADP+ oxidoreductase | 7-methyl-3-oxo-octanoyl-ACP + H+ + NADPH <=> 7-methyl-3-hydroxy-octanoyl-ACP + NADP+ | cytosol | 1.1.1.100 | ECEC1845_RS19290 or ECEC1845_RS18545 | -
3HAD7M8: 7-methyl-3-hydroxy-octanoyl-ACP hydro-lyase | 7-methyl-3-hydroxy-octanoyl-ACP => 7-methyl-trans-oct-2-enoyl-ACP + H2O | cytosol | 4.2.1.59 | - | -
EAR7M8x: 7-methyl-trans-oct-2-enoyl-ACPNAD+ oxidoreductase (A-specific) | 7-methyl-trans-oct-2-enoyl-ACP + H+ + NADH => 7-methyl-octanoyl-ACP + NAD+ | cytosol | 1.3.1.9 | ECEC1845_RS16790 | -
3OAS7M8: 7-methyl-octanoyl-ACPmalonyl-[acyl-carrier-protein] C-acyltransferase (decarboxylating) | 7-methyl-octanoyl-ACP + H+ + Malonyl-[acyl-carrier protein] => 9-methyl-3-oxo-decanoyl-ACP + acyl carrier protein + CO2 | cytosol | 2.3.1.41 | ECEC1845_RS18555 and (ECEC1845_RS19270 or ECEC1845_RS18535) | -
3OAR9M10: 9-methyl-3-oxo-decanoyl-ACPNADP+ oxidoreductase | 9-methyl-3-oxo-decanoyl-ACP + H+ + NADPH <=> 9-methyl-3-hydroxy-decanoyl-ACP + NADP+ | cytosol | 1.1.1.100 | ECEC1845_RS19290 or ECEC1845_RS18545 | -
3HAD9M10: 9-methyl-3-hydroxy-decanoyl-ACP hydro-lyase | 9-methyl-3-hydroxy-decanoyl-ACP => 9-methyl-trans-dec-2-enoyl-ACP + H2O | cytosol | 4.2.1.59 | - | -
EAR9M10x: 9-methyl-trans-dec-2-enoyl-ACPNAD+ oxidoreductase (A-specific) | 9-methyl-trans-dec-2-enoyl-ACP + H+ + NADH => 9-methyl-decanoyl-ACP + NAD+ | cytosol | 1.3.1.9 | ECEC1845_RS16790 | -
3OAS9M10: 9-methyl-decanoyl-ACPmalonyl-[acyl-carrier-protein] C-acyltransferase (decarboxylating) | 9-methyl-decanoyl-ACP + H+ + Malonyl-[acyl-carrier protein] => 11-methyl-3-oxo-dodecanoyl-ACP + acyl carrier protein + CO2 | cytosol | 2.3.1.41 | ECEC1845_RS18555 and (ECEC1845_RS19270 or ECEC1845_RS18535) | -
3OAR11M12: 11-methyl-3-oxo-dodecanoyl-ACPNADP+ oxidoreductase | 11-methyl-3-oxo-dodecanoyl-ACP + H+ + NADPH <=> 11-methyl-3-hydroxy-dodecanoyl-ACP + NADP+ | cytosol | 1.1.1.100 | ECEC1845_RS18545 or ECEC1845_RS19290 | -
3HAD11M12: 11-methyl-3-hydroxy-dodecanoyl-ACP hydro-lyase | 11-methyl-3-hydroxy-dodecanoyl-ACP => 11-methyl-trans-dodec-2-enoyl-ACP + H2O | cytosol | 4.2.1.59 | - | -
EAR11M12x: 11-methyl-trans-dodec-2-enoyl-ACPNAD+ oxidoreductase (A-specific) | 11-methyl-trans-dodec-2-enoyl-ACP + H+ + NADH => 11-methyl-dodecanoyl-ACP + NAD+ | cytosol | 1.3.1.9 | ECEC1845_RS16790 | -
3OAS4M3O6: 4-methyl-3-oxo-hexanoyl-ACPmalonyl-[acyl-carrier-protein] C-acyltransferase (decarboxylating) | 2-methylbutanoyl-ACP,2-methylbutyryl-ACP + H+ + Malonyl-[acyl-carrier protein] => 4-methyl-3-oxo-hexanoyl-ACP + acyl carrier protein + CO2 | cytosol | 2.3.1.41 | (ECEC1845_RS19270 or ECEC1845_RS18535) and ECEC1845_RS18555 | -
3OAR4M6: 4-methyl-3-oxo-hexanoyl-ACPNADP+ oxidoreductase | 4-methyl-3-oxo-hexanoyl-ACP + H+ + NADPH <=> 4-methyl-3-hydroxy-hexanoyl-ACP + NADP+ | cytosol | 1.1.1.100 | ECEC1845_RS19290 or ECEC1845_RS18545 | -
3HAD4M6: 4-methyl-3-hydroxy-hexanoyl-ACP hydro-lyase | 4-methyl-3-hydroxy-hexanoyl-ACP => 4-methyl-trans-hex-2-enoyl-ACP + H2O | cytosol | 4.2.1.59 | - | -
EAR4M6x: 4-methyl-trans-hex-2-enoyl-ACPNAD+ oxidoreductase (A-specific) | 4-methyl-trans-hex-2-enoyl-ACP + H+ + NADH => 4-methyl-hexanoyl-ACP + NAD+ | cytosol | 1.3.1.9 | ECEC1845_RS16790 | -
3OAS4M6: 4-methyl-hexanoyl-ACPmalonyl-[acyl-carrier-protein] C-acyltransferase (decarboxylating) | 4-methyl-hexanoyl-ACP + H+ + Malonyl-[acyl-carrier protein] => 6-methyl-3-oxo-octanoyl-ACP + acyl carrier protein + CO2 | cytosol | 2.3.1.41 | ECEC1845_RS18555 and (ECEC1845_RS18535 or ECEC1845_RS19270) | -
3OAR6M8: 6-methyl-3-oxo-octanoyl-ACPNADP+ oxidoreductase | 6-methyl-3-oxo-octanoyl-ACP + H+ + NADPH <=> 6-methyl-3-hydroxy-octanoyl-ACP + NADP+ | cytosol | 1.1.1.100 | ECEC1845_RS19290 or ECEC1845_RS18545 | -
3HAD6M8: 6-methyl-3-hydroxy-octanoyl-ACP hydro-lyase | 6-methyl-3-hydroxy-octanoyl-ACP => 6-methyl-trans-oct-2-enoyl-ACP + H2O | cytosol | 4.2.1.59 | - | -
EAR6M8x: 6-methyl-trans-oct-2-enoyl-ACPNAD+ oxidoreductase (A-specific) | 6-methyl-trans-oct-2-enoyl-ACP + H+ + NADH => 6-methyl-octanoyl-ACP + NAD+ | cytosol | 1.3.1.9 | ECEC1845_RS16790 | -
3OAS6M8: 6-methyl-octanoyl-ACPmalonyl-[acyl-carrier-protein] C-acyltransferase (decarboxylating) | 6-methyl-octanoyl-ACP + H+ + Malonyl-[acyl-carrier protein] => 8-methyl-3-oxo-decanoyl-ACP + acyl carrier protein + CO2 | cytosol | 2.3.1.41 | (ECEC1845_RS18535 or ECEC1845_RS19270) and ECEC1845_RS18555 | -
3OAR8M10: 8-methyl-3-oxo-decanoyl-ACPNADP+ oxidoreductase | 8-methyl-3-oxo-decanoyl-ACP + H+ + NADPH <=> 8-methyl-3-hydroxy-decanoyl-ACP + NADP+ | cytosol | 1.1.1.100 | ECEC1845_RS19290 or ECEC1845_RS18545 | -
3HAD8M10: 8-methyl-3-hydroxy-decanoyl-ACP hydro-lyase | 8-methyl-3-hydroxy-decanoyl-ACP => 8-methyl-trans-dec-2-enoyl-ACP + H2O | cytosol | 4.2.1.59 | - | -
EAR8M10x: 8-methyl-trans-dec-2-enoyl-ACPNAD+ oxidoreductase (A-specific) | 8-methyl-trans-dec-2-enoyl-ACP + H+ + NADH => 8-methyl-decanoyl-ACP + NAD+ | cytosol | 1.3.1.9 | ECEC1845_RS16790 | -
3OAS8M10: 8-methyl-decanoyl-ACPmalonyl-[acyl-carrier-protein] C-acyltransferase (decarboxylating) | 8-methyl-decanoyl-ACP + H+ + Malonyl-[acyl-carrier protein] => 10-methyl-3-oxo-dodecanoyl-ACP + acyl carrier protein + CO2 | cytosol | 2.3.1.41 | (ECEC1845_RS18535 or ECEC1845_RS19270) and ECEC1845_RS18555 | -
3OAR10M12: 10-methyl-3-oxo-dodecanoyl-ACPNADP+ oxidoreductase | 10-methyl-3-oxo-dodecanoyl-ACP + H+ + NADPH <=> 10-methyl-3-hydroxy-dodecanoyl-ACP + NADP+ | cytosol | 1.1.1.100 | ECEC1845_RS19290 or ECEC1845_RS18545 | -
3HAD10M12: 10-methyl-3-hydroxy-dodecanoyl-ACP hydro-lyase | 10-methyl-3-hydroxy-dodecanoyl-ACP => 10-methyl-trans-dodec-2-enoyl-ACP + H2O | cytosol | 4.2.1.59 | - | -
EAR10M12x: 10-methyl-trans-dodec-2-enoyl-ACPNAD+ oxidoreductase (A-specific) | 10-methyl-trans-dodec-2-enoyl-ACP + H+ + NADH => 10-methyl-dodecanoyl-ACP + NAD+ | cytosol | 1.3.1.9 | ECEC1845_RS16790 | -
3OAS4M5: 4-methyl-pentanoyl-ACPmalonyl-[acyl-carrier-protein] C-acyltransferase (decarboxylating) | 4-methyl-pentanoyl-ACP + H+ + Malonyl-[acyl-carrier protein] => 6-methyl-3-oxo-heptanoyl-ACP + acyl carrier protein + CO2 | cytosol | 2.3.1.41 | (ECEC1845_RS19270 or ECEC1845_RS18535) and ECEC1845_RS18555 | -
3OAR6M7: 6-methyl-3-oxo-heptanoyl-ACPNADP+ oxidoreductase | 6-methyl-3-oxo-heptanoyl-ACP + H+ + NADPH <=> 6-methyl-3-hydroxy-heptanoyl-ACP + NADP+ | cytosol | 1.1.1.100 | ECEC1845_RS19290 or ECEC1845_RS18545 | -
3OAS60: 3-oxoacyl-[acyl-carrier-protein] synthase (n-C6:0) | Butyryl-ACP (n-C4:0ACP) + H+ + Malonyl-[acyl-carrier protein] => 3-Oxohexanoyl-[acyl-carrier protein] + acyl carrier protein + CO2 | cytosol | 2.3.1.41 | ((ECEC1845_RS18535 or ECEC1845_RS19270) and ECEC1845_RS18555) or ECEC1845_RS10945 | -
3OAR60: 3-oxoacyl-[acyl-carrier-protein] reductase (n-C6:0) | 3-Oxohexanoyl-[acyl-carrier protein] + H+ + NADPH <=> (R)-3-Hydroxyhexanoyl-[acyl-carrier protein] + NADP+ | cytosol | 1.1.1.100 | ECEC1845_RS18545 or ECEC1845_RS19290 | -
3HAD60: 3-hydroxyacyl-[acyl-carrier-protein] dehydratase (n-C6:0) | (R)-3-Hydroxyhexanoyl-[acyl-carrier protein] => H2O + trans-Hex-2-enoyl-[acyl-carrier protein] | cytosol | 4.2.1.59 | - | -
EAR60x: enoyl-[acyl-carrier-protein] reductase (NADH) (n-C6:0) | H+ + NADH + trans-Hex-2-enoyl-[acyl-carrier protein] => Hexanoyl-ACP (n-C6:0ACP) + NAD+ | cytosol | 1.3.1.9 | ECEC1845_RS16790 | -
3OAS80: 3-oxoacyl-[acyl-carrier-protein] synthase (n-C8:0) | H+ + Hexanoyl-ACP (n-C6:0ACP) + Malonyl-[acyl-carrier protein] => 3-Oxooctanoyl-[acyl-carrier protein] + acyl carrier protein + CO2 | cytosol | 2.3.1.41 | (ECEC1845_RS18555 and (ECEC1845_RS19270 or ECEC1845_RS18535)) or ECEC1845_RS10945 | -
3OAR80: 3-oxoacyl-[acyl-carrier-protein] reductase (n-C8:0) | 3-Oxooctanoyl-[acyl-carrier protein] + H+ + NADPH <=> (R)-3-Hydroxyoctanoyl-[acyl-carrier protein] + NADP+ | cytosol | 1.1.1.100 | ECEC1845_RS19290 or ECEC1845_RS18545 | -
3HAD80: 3-hydroxyacyl-[acyl-carrier-protein] dehydratase (n-C8:0) | (R)-3-Hydroxyoctanoyl-[acyl-carrier protein] => H2O + trans-Oct-2-enoyl-[acyl-carrier protein] | cytosol | 4.2.1.59 | - | -
EAR80x: enoyl-[acyl-carrier-protein] reductase (NADH) (n-C8:0) | H+ + NADH + trans-Oct-2-enoyl-[acyl-carrier protein] => NAD+ + Octanoyl-ACP (n-C8:0ACP) | cytosol | 1.3.1.9 | ECEC1845_RS16790 | -
3OAS6M7: 6-methyl-heptanoyl-ACPmalonyl-[acyl-carrier-protein] C-acyltransferase (decarboxylating) | 6-methyl-heptanoyl-ACP + H+ + Malonyl-[acyl-carrier protein] => 8-methyl-3-oxo-nonanoyl-ACP + acyl carrier protein + CO2 | cytosol | 2.3.1.41 | ECEC1845_RS18555 and (ECEC1845_RS19270 or ECEC1845_RS18535) | -
3OAR8M9: 8-methyl-3-oxo-nonanoyl-ACPNADP+ oxidoreductase | 8-methyl-3-oxo-nonanoyl-ACP + H+ + NADPH <=> 8-methyl-3-hydroxy-nonanoyl-ACP + NADP+ | cytosol | 1.1.1.100 | ECEC1845_RS18545 or ECEC1845_RS19290 | -
3OAS8M9: 8-methyl-nonanoyl-ACPmalonyl-[acyl-carrier-protein] C-acyltransferase (decarboxylating) | 8-methyl-nonanoyl-ACP + H+ + Malonyl-[acyl-carrier protein] => 10-methyl-3-oxo-undecanoyl-ACP + acyl carrier protein + CO2 | cytosol | 2.3.1.41 | (ECEC1845_RS18535 or ECEC1845_RS19270) and ECEC1845_RS18555 | -
3OAR10M11: 10-methyl-3-oxo-undecanoyl-ACPNADP+ oxidoreductase | 10-methyl-3-oxo-undecanoyl-ACP + H+ + NADPH <=> 10-methyl-3-hydroxy-undecanoyl-ACP + NADP+ | cytosol | 1.1.1.100 | ECEC1845_RS18545 or ECEC1845_RS19290 | -
KAS14: beta-ketoacyl-ACP synthase | Acetyl-ACP + H+ + Malonyl-[acyl-carrier protein] => acyl carrier protein + Acetoacetyl-ACP + CO2 | cytosol | 2.3.1.41 | (ECEC1845_RS18555 and (ECEC1845_RS19270 or ECEC1845_RS18535)) or ECEC1845_RS10945 | -
3OAR40: 3-oxoacyl-[acyl-carrier-protein] reductase (n-C4:0) | Acetoacetyl-ACP + H+ + NADPH <=> (3R)-3-Hydroxyacyl-[acyl-carrier protein] + NADP+ | cytosol | 1.1.1.100 | ECEC1845_RS19290 or ECEC1845_RS18545 | -
3HAD40: 3-hydroxyacyl-[acyl-carrier-protein] dehydratase (n-C4:0) | (3R)-3-Hydroxyacyl-[acyl-carrier protein] => But-2-enoyl-[acyl-carrier protein] + H2O | cytosol | 4.2.1.59 | - | -
EAR40x: enoyl-[acyl-carrier-protein] reductase (NADH) (n-C4:0) | But-2-enoyl-[acyl-carrier protein] + H+ + NADH => Butyryl-ACP (n-C4:0ACP) + NAD+ | cytosol | 1.3.1.9 | ECEC1845_RS16790 | -
EAR12M13x: 12-methyl-trans-tridec-2-enoyl-ACPNAD+ oxidoreductase (A-specific) | 12-methyl-trans-tridec-2-enoyl-ACP + H+ + NADH => 12-methyl-tridecanoyl-ACP + NAD+ | cytosol | 1.3.1.9 | ECEC1845_RS16790 | -
EAR14M15x: 14-methyl-trans-pentadec-2-enoyl-ACPNAD+ oxidoreductase (A-specific) | 14-methyl-trans-pentadec-2-enoyl-ACP + H+ + NADH => 14-methyl-pentadecanoyl-ACP + NAD+ | cytosol | 1.3.1.9 | ECEC1845_RS16790 | -
EAR4M5x: 4-methyl-trans-pent-2-enoyl-ACPNAD+ oxidoreductase (A-specific) | 4-methyl-trans-pent-2-enoyl-ACP + H+ + NADH => 4-methyl-pentanoyl-ACP + NAD+ | cytosol | 1.3.1.9 | ECEC1845_RS16790 | -
EAR6M7x: 6-methyl-trans-hept-2-enoyl-ACPNAD+ oxidoreductase (A-specific) | 6-methyl-trans-hept-2-enoyl-ACP + H+ + NADH => 6-methyl-heptanoyl-ACP + NAD+ | cytosol | 1.3.1.9 | ECEC1845_RS16790 | -
EAR8M9x: 8-methyl-trans-non-2-enoyl-ACPNAD+ oxidoreductase (A-specific) | 8-methyl-trans-non-2-enoyl-ACP + H+ + NADH => 8-methyl-nonanoyl-ACP + NAD+ | cytosol | 1.3.1.9 | ECEC1845_RS16790 | -
ECOAH12: 3-hydroxyacyl-CoA dehydratase (3-hydroxyisobutyryl-CoA) | 2-Methylprop-2-enoyl-CoA + H2O => (S)-3-Hydroxyisobutyryl-CoA | cytosol | 4.2.1.17 | ECEC1845_RS03225 or ECEC1845_RS10865 | -
ECOAH9: 2-Methylprop-2-enoyl-CoA (2-Methylbut-2-enoyl-CoA) | 2-methylcrotonoyl-CoA(4-) + H2O <=> (2S,3S)-3-hydroxy-2-methylbutanoyl-CoA(4-) | cytosol | 4.2.1.17 | ECEC1845_RS03225 or ECEC1845_RS10865 | -
HACD9: 3-hydroxyacyl-CoA dehydrogenase (2-Methylacetoacetyl-CoA) | (2S,3S)-3-hydroxy-2-methylbutanoyl-CoA(4-) + NAD+ <=> 2-methylacetoacetyl-CoA(4-) + H+ + NADH | cytosol | 1.1.1.35 | ((ECEC1845_RS03225 or ECEC1845_RS10865) and unknown gene) or (ECEC1845_RS10865 or ECEC1845_RS03225) | -
FACOAL140i: Fatty-Acid- Coenzyme A Ligase (Tetradecanoate) | ATP + CoA + tetradecanoate (n-C14:0) => AMP + Diphosphate + Tetradecanoyl-CoA (n-C14:0CoA) | cytosol | 6.2.1.3 | ECEC1845_RS14245 or WP_000954308.1 | -
FACOAL160i: C160 Fatty Acid Activation | ATP + CoA + Hexadecanoate (n-C16:0) => AMP + Palmitoyl-CoA (n-C16:0CoA) + Diphosphate | cytosol | 6.2.1.3 | WP_000954308.1 or ECEC1845_RS14245 | -
FACOAL161: Fatty-Acid- Coenzyme A Ligase (Hexadecenoate) | ATP + CoA + Hexadecenoate (n-C16:1) <=> AMP + Hexadecenoyl-CoA (n-C16:1CoA) + Diphosphate | cytosol | - | ECEC1845_RS14245 or WP_000954308.1 | -
FACOAL180i: C180 Fatty Acid Activation | ATP + CoA + octadecanoate (n-C18:0) => AMP + Diphosphate + Stearoyl-CoA (n-C18:0CoA) | cytosol | 6.2.1.3 | WP_000954308.1 or ECEC1845_RS14245 | -
FACOAL181i: C181 Fatty Acid Activation | ATP + CoA + octadecenoate (n-C18:1) => AMP + Octadecenoyl-CoA (n-C18:1CoA) + Diphosphate | cytosol | 6.2.1.3 | WP_000954308.1 or ECEC1845_RS14245 | -
FACOALAI15: fatty-acid--CoA ligase (ANTEISO15) | ATP + CoA + Fatty acid (Anteiso-C15:0) <=> fa4coa,Anteiso-C15:0 CoA Anteisopentadecanoyl-CoA + AMP + Diphosphate | cytosol | 6.2.1.3 | WP_000954308.1 or ECEC1845_RS14245 | -
FACOALAI17: fatty-acid--CoA ligase (ANTEISO17) | ATP + CoA + Fatty acid (Anteiso-C17:0) <=> fa12coa,Anteiso-C17:0 CoA Anteisoheptadecanoyl-CoA + AMP + Diphosphate | cytosol | 6.2.1.3 | WP_000954308.1 or ECEC1845_RS14245 | -
FACOALI14: fatty-acid--CoA ligase (ISO14) | ATP + CoA + Fatty acid (Iso-C14:0) <=> AMP + fa1coa,Iso-C14:0 CoA Isotetradecanoyl-CoA + Diphosphate | cytosol | 6.2.1.3 | ECEC1845_RS14245 or WP_000954308.1 | -
FACOALI15: fatty-acid--CoA ligase (ISO15) | ATP + CoA + Fatty acid (Iso-C15:0) <=> AMP + fa3coa,Iso-C15:0 CoA Isopentadecanoyl-CoA + Diphosphate | cytosol | 6.2.1.3 | WP_000954308.1 or ECEC1845_RS14245 | -
FACOALI16: fatty-acid--CoA ligase (ISO16) | ATP + CoA + Fatty acid (iso-C16:0) <=> AMP + fa6coa,Iso-C16:0 CoA Isohexadecanoyl-CoA + Diphosphate | cytosol | 6.2.1.3 | WP_000954308.1 or ECEC1845_RS14245 | -
FACOALI17: fatty-acid--CoA ligase (ISO17) | ATP + CoA + Fatty acid (Iso-C17:0) <=> AMP + fa11coa, Iso-C17:0 CoA Isoheptadecanoyl-CoA + Diphosphate | cytosol | 6.2.1.3 | ECEC1845_RS14245 or WP_000954308.1 | -
HACD1: 3-hydroxyacyl-CoA dehydrogenase (acetoacetyl-CoA) | Acetoacetyl-CoA + H+ + NADH <=> (S)-3-hydroxybutanoyl-CoA(4-) + NAD+ | cytosol | 1.1.1.35 | (unknown gene and (ECEC1845_RS03225 or ECEC1845_RS10865)) or (ECEC1845_RS10865 or ECEC1845_RS03225) | -
ECOAH1: 3-hydroxyacyl-CoA dehydratase (3-hydroxybutanoyl-CoA) | (S)-3-hydroxybutanoyl-CoA(4-) <=> crotonoyl-CoA(4-) + H2O | cytosol | 4.2.1.17 | ECEC1845_RS03225 or ECEC1845_RS10865 | -
HACD2: 3-hydroxyacyl-CoA dehydrogenase (3-oxohexanoyl-CoA) | 3-Oxohexanoyl-CoA + H+ + NADH <=> (S)-3-Hydroxyhexanoyl-CoA + NAD+ | cytosol | 1.1.1.35 | (unknown gene and (ECEC1845_RS10865 or ECEC1845_RS03225)) or (ECEC1845_RS03225 or ECEC1845_RS10865) | -
HACD3: 3-hydroxyacyl-CoA dehydrogenase (3-oxooctanoyl-CoA) | 3-Oxooctanoyl-CoA + H+ + NADH <=> (S)-3-Hydroxyoctanoyl-CoA + NAD+ | cytosol | 1.1.1.35 | (unknown gene and (ECEC1845_RS10865 or ECEC1845_RS03225)) or (ECEC1845_RS10865 or ECEC1845_RS03225) | -
ECOAH3: 3-hydroxyacyl-CoA dehydratase (3-hydroxyoctanoyl-CoA) | (S)-3-Hydroxyoctanoyl-CoA <=> H2O + trans-Oct-2-enoyl-CoA | cytosol | 4.2.1.17 | ECEC1845_RS03225 or ECEC1845_RS10865 | -
HACD4: 3-hydroxyacyl-CoA dehydrogenase (3-oxodecanoyl-CoA) | 3-Oxodecanoyl-CoA + H+ + NADH <=> (S)-3-Hydroxydecanoyl-CoA + NAD+ | cytosol | 1.1.1.35 | (unknown gene and (ECEC1845_RS10865 or ECEC1845_RS03225)) or (ECEC1845_RS10865 or ECEC1845_RS03225) | -
ECOAH4: 3-hydroxyacyl-CoA dehydratase (3-hydroxydecanoyl-CoA) | (S)-3-Hydroxydecanoyl-CoA <=> trans-Dec-2-enoyl-CoA + H2O | cytosol | 4.2.1.17 | ECEC1845_RS03225 or ECEC1845_RS10865 | -
HACD5: 3-hydroxyacyl-CoA dehydrogenase (3-oxododecanoyl-CoA) | 3-Oxododecanoyl-CoA + H+ + NADH <=> (S)-3-Hydroxydodecanoyl-CoA + NAD+ | cytosol | 1.1.1.35 | ((ECEC1845_RS10865 or ECEC1845_RS03225) and unknown gene) or (ECEC1845_RS03225 or ECEC1845_RS10865) | -
ECOAH5: 3-hydroxyacyl-CoA dehydratase (3-hydroxydodecanoyl-CoA) | (S)-3-Hydroxydodecanoyl-CoA <=> trans-Dodec-2-enoyl-CoA + H2O | cytosol | 4.2.1.17 | ECEC1845_RS10865 or ECEC1845_RS03225 | -
HACD6: 3-hydroxyacyl-CoA dehydrogenase (3-oxotetradecanoyl-CoA) | 3-Oxotetradecanoyl-CoA + H+ + NADH <=> (S)-3-Hydroxytetradecanoyl-CoA + NAD+ | cytosol | 1.1.1.35 | (unknown gene and (ECEC1845_RS10865 or ECEC1845_RS03225)) or (ECEC1845_RS03225 or ECEC1845_RS10865) | -
ECOAH6: 3-hydroxyacyl-CoA dehydratase (3-hydroxytetradecanoyl-CoA) | (S)-3-Hydroxytetradecanoyl-CoA <=> H2O + trans-Tetradec-2-enoyl-CoA | cytosol | 4.2.1.17 | ECEC1845_RS10865 or ECEC1845_RS03225 | -
HACD7: 3-hydroxyacyl-CoA dehydrogenase (3-oxohexadecanoyl-CoA) | 3-oxopalmitoyl-CoA(4-) + H+ + NADH <=> (S)-3-Hydroxyhexadecanoyl-CoA + NAD+ | cytosol | 1.1.1.35 | ((ECEC1845_RS03225 or ECEC1845_RS10865) and unknown gene) or (ECEC1845_RS03225 or ECEC1845_RS10865) | -
ECOAH7: 3-hydroxyacyl-CoA dehydratase (3-hydroxyhexadecanoyl-CoA) | (S)-3-Hydroxyhexadecanoyl-CoA <=> H2O + trans-Hexadec-2-enoyl-CoA | cytosol | 4.2.1.17 | ECEC1845_RS10865 or ECEC1845_RS03225 | -
HADPCOADH3: 3-hydroxyadipyl-CoA dehydrogenase (NADH) | (3S)-3-Hydroxyadipyl-CoA + NAD+ => H+ + NADH + 3-Oxoadipyl-CoA | cytosol | 1.1.1.35 | ((ECEC1845_RS03225 or ECEC1845_RS10865) and unknown gene) or (ECEC1845_RS03225 or ECEC1845_RS10865) | -
RE0578C: Palmitoyl Coenzyme A Hydrolase | docosanoylcoa + H2O <=> CoA + Behenic acid + H+ | cytosol | - | ECEC1845_RS11745 or ECEC1845_RS23110 | -
RE0579C: Palmitoyl Coenzyme A Hydrolase | H2O + tetracosanoyl-CoA (n-C24:0CoA) <=> CoA + H+ + lignocerate | cytosol | 3.1.2.2 | ECEC1845_RS23110 or ECEC1845_RS11745 | -
RE3237C: RE3237 | H2O + nervonyl coenzyme A <=> CoA + H+ + nervonate | cytosol | - | ECEC1845_RS23110 or ECEC1845_RS11745 | -
RE3238C: RE3238 | 11-cis-eicosenoyl-CoA + H2O <=> Eicosenoic acid + CoA + H+ | cytosol | - | ECEC1845_RS23110 or ECEC1845_RS11745 | -
RE3239C: RE3239 | cis-13-docosenoyl-CoA + H2O <=> CoA + docosenoic acid (C22:1) + H+ | cytosol | - | ECEC1845_RS11745 or ECEC1845_RS23110 | -